Tyrosine, Tryptophan, and Phenylalanine Metabolism in Escherichia coli str. K-12 substr. MG1655
Subsystem of his_ana (SBRG/MetPath), a genome-scale metabolic model of Escherichia coli str. K-12 substr. MG1655. It holds 23 reactions and 24 genes.

reaction | equation | compartment | EC | gene rule | PMID
DDPA: 3-deoxy-D-arabino-heptulosonate 7-phosphate synthetase | D-Erythrose 4-phosphate + H2O + Phosphoenolpyruvate => 2-Dehydro-3-deoxy-D-arabino-heptonate 7-phosphate + Phosphate | cytosol | 2.5.1.54 | aroF or aroG or aroH | -
DHQS: 3-dehydroquinate synthase | 2-Dehydro-3-deoxy-D-arabino-heptonate 7-phosphate => 3-Dehydroquinate + Phosphate | cytosol | 4.2.3.4 | aroB | -
DHQTi: 3-dehydroquinate dehydratase, irreversible | 3-Dehydroquinate => 3-Dehydroshikimate + H2O | cytosol | 4.2.1.10 | aroD | -
SHK3Dr: Shikimate dehydrogenase | 3-Dehydroshikimate + H+ + Nicotinamide adenine dinucleotide phosphate - reduced <=> Nicotinamide adenine dinucleotide phosphate + Shikimate | cytosol | 1.1.1.25, 1.1.1.282 | ydiB or aroE | -
SHKK: Shikimate kinase | ATP + Shikimate => ADP + H+ + Shikimate 5-phosphate | cytosol | 2.7.1.71 | aroK or aroL | -
PSCVT: 3-phosphoshikimate 1-carboxyvinyltransferase | Phosphoenolpyruvate + Shikimate 5-phosphate <=> 5-O-(1-Carboxyvinyl)-3-phosphoshikimate + Phosphate | cytosol | 2.5.1.19 | aroA | -
CHORS: Chorismate synthase | 5-O-(1-Carboxyvinyl)-3-phosphoshikimate => Chorismate + Phosphate | cytosol | 4.2.3.5 | aroC | -
ANS: Anthranilate synthase | Chorismate + L-Glutamine => Anthranilate + L-Glutamate + H+ + Pyruvate | cytosol | 4.1.3.27 | trpD and trpE | -
ACANTHAT: Acetyl-CoA:anthranilate acetyltransferase | Acetyl-CoA + Anthranilate => N-Acetylanthranilate + Coenzyme A | cytosol | - | nhoA | -
ANPRT: Anthranilate phosphoribosyltransferase | Anthranilate + 5-Phospho-alpha-D-ribose 1-diphosphate => Diphosphate + N-(5-Phospho-D-ribosyl)anthranilate | cytosol | 2.4.2.18 | trpD | -
PRAIi: Phosphoribosylanthranilate isomerase (irreversible) | N-(5-Phospho-D-ribosyl)anthranilate => 1-(2-Carboxyphenylamino)-1-deoxy-D-ribulose 5-phosphate | cytosol | 5.3.1.24 | trpC | -
IGPS: Indole-3-glycerol-phosphate synthase | 1-(2-Carboxyphenylamino)-1-deoxy-D-ribulose 5-phosphate + H+ => C'-(3-Indolyl)-glycerol 3-phosphate + CO2 + H2O | cytosol | 4.1.1.48 | trpC | -
TRPS1: Tryptophan synthase (indoleglycerol phosphate) | C'-(3-Indolyl)-glycerol 3-phosphate + L-Serine => Glyceraldehyde 3-phosphate + H2O + L-Tryptophan | cytosol | 4.2.1.20 | trpA and trpB | -
TRPAS2: Tryptophanase (L-tryptophan) | H2O + L-Tryptophan <=> Indole + Ammonium + Pyruvate | cytosol | 4.1.99.1 | tnaA | -
TRPS2: Tryptophan synthase (indole) | Indole + L-Serine => H2O + L-Tryptophan | cytosol | 4.2.1.122, 4.2.1.20 | trpA and trpB | -
TRPS3: Tryptophan synthase (indoleglycerol phosphate) | C'-(3-Indolyl)-glycerol 3-phosphate => Glyceraldehyde 3-phosphate + Indole | cytosol | 4.1.2.8, 4.2.1.20 | trpA and trpB | -
PHETA1: Phenylalanine transaminase | 2-Oxoglutarate + L-Phenylalanine <=> L-Glutamate + Phenylpyruvate | cytosol | 2.6.1.1, 2.6.1.5, 2.6.1.57 | tyrB or aspC or ilvE | -
TYRTA: Tyrosine transaminase | 2-Oxoglutarate + L-Tyrosine <=> 3-(4-Hydroxyphenyl)pyruvate + L-Glutamate | cytosol | 2.6.1.1, 2.6.1.5, 2.6.1.57 | tyrB or aspC | -
CHORM: Chorismate mutase | Chorismate => Prephenate | cytosol | 5.4.99.5 | pheA or tyrA | -
PPND: Prephenate dehydrogenase | Nicotinamide adenine dinucleotide + Prephenate => 3-(4-Hydroxyphenyl)pyruvate + CO2 + Nicotinamide adenine dinucleotide - reduced | cytosol | 1.3.1.12 | tyrA | -
PPNDH: Prephenate dehydratase | H+ + Prephenate => CO2 + H2O + Phenylpyruvate | cytosol | 4.2.1.51, 4.2.1.91 | pheA | -
QUINDH: Quinate dehydrogenase | Nicotinamide adenine dinucleotide + Quinate <=> 3-Dehydroquinate + 2 H+ + Nicotinamide adenine dinucleotide - reduced | cytosol | 1.1.1.24, 1.1.1.282 | ydiB | -
TYRPpp: Phospho-L-tyrosine phosphatase (periplasmic) | H2O + Phosphotyrosine => Phosphate + L-Tyrosine | periplasm | - | aphA | -